pentose phosphate pathway (partial) in an organism or community that the file does not name
Subsystem of GCA_036503815.1 (dienerlab/2026_strain_course), a genome-scale metabolic model of an organism or community that the file does not name. It holds 10 reactions and 3 genes.

reaction | equation | compartment | EC | gene rule | PMID
D-Ribulose-5-phosphate 3-epimerase | D-Ribulose5-phosphate <-> D-Xylulose5-phosphate | cytosol | 5.1.3.1 | AP027764_1_385 | -
D-Fructose 6-phosphate:D-glyceraldehyde-3-phosphate glycolaldehyde transferase | D-fructose-6-phosphate + Glyceraldehyde3-phosphate <-> D-Xylulose5-phosphate + D-Erythrose4-phosphate | cytosol | 2.2.1.1 | AP027764_1_1352 or AP027764_1_831 | -
Sedoheptulose-7-phosphate:D-glyceraldehyde-3-phosphate glycolaldehyde transferase | Glyceraldehyde3-phosphate + Sedoheptulose7-phosphate <-> ribose-5-phosphate + D-Xylulose5-phosphate | cytosol | 2.2.1.1 | AP027764_1_1352 or AP027764_1_831 | -
sedoheptulose-7-phosphate:D-glyceraldehyde-3-phosphate glycolaldehydetransferase | ribose-5-phosphate + Aminofructose 6-phosphate <-> Sedoheptulose7-phosphate + Iminoerythrose 4-phosphate | cytosol | 2.2.1.1 | AP027764_1_1352 or AP027764_1_831 | -
D-Sedoheptulose-7-phosphate:thiamin diphosphate glycolaldehydetransferase | TPP + Sedoheptulose7-phosphate <-> ribose-5-phosphate + 2-(1,2-Dihydroxyethyl)-TPP | cytosol | 2.2.1.1 | AP027764_1_1352 or AP027764_1_831 | -
D-xylulose-5-phosphate:thiamin diphosphate glycolaldehydetransferase | TPP + D-Xylulose5-phosphate <-> Glyceraldehyde3-phosphate + 2-(1,2-Dihydroxyethyl)-TPP | cytosol | 2.2.1.1 | AP027764_1_1352 or AP027764_1_831 | -
Sedoheptulose-7-phosphate:D-glyceraldehyde-3-phosphate glycolaldehyde transferase | Glyceraldehyde3-phosphate + Sedoheptulose7-phosphate <-> D-Xylulose5-phosphate + alpha-D-Ribose 5-phosphate | cytosol | 2.2.1.1 | AP027764_1_1352 or AP027764_1_831 | -
beta-D-Fructose 6-phosphate:D-glyceraldehyde-3-phosphate glycolaldehyde transferase | Glyceraldehyde3-phosphate + 6-O-phosphonato-beta-D-fructofuranose <-> D-Xylulose5-phosphate + D-Erythrose4-phosphate | cytosol | 2.2.1.1 | AP027764_1_1352 or AP027764_1_831 | -
sedoheptulose-7-phosphate:D-glyceraldehyde-3-phosphate glycolaldehydetransferase | Aminofructose 6-phosphate + alpha-D-Ribose 5-phosphate <-> Sedoheptulose7-phosphate + Iminoerythrose 4-phosphate | cytosol | 2.2.1.1 | AP027764_1_1352 or AP027764_1_831 | -
D-Sedoheptulose-7-phosphate:thiamin diphosphate glycolaldehydetransferase | TPP + Sedoheptulose7-phosphate <-> 2-(1,2-Dihydroxyethyl)-TPP + alpha-D-Ribose 5-phosphate | cytosol | 2.2.1.1 | AP027764_1_1352 or AP027764_1_831 | -

Genes: AP027764_1_1352, AP027764_1_831, AP027764_1_385